AGORA2 Prevotella buccalis ATCC 35310: Fatty acid oxidation
Organism: Prevotella buccalis ATCC 35310
3 reactions and 3 genes.
Reactions are grouped by the subsystem they have in other AGORA2 strains.

1. Acetyl Coenzyme A Carboxylase (ACCOAC), EC 6.4.1.2
   Acetyl-CoA + ATP + Bicarbonate -> ADP + H+ + Malonyl-CoA + phosphate  (cytoplasm)

2. Malonyl Coenzyme A-Acp Transacylase (MCOATA), EC 2.3.1.85
   acyl carrier protein + Malonyl-CoA <-> CoA + Malonyl-[acyl-carrier protein]  (cytoplasm)
   Genes: HMPREF0650_RS08090

3. Acetyl Coenzyme A Acp Transacylase (ACOATA), EC 2.3.1.38
   acyl carrier protein + Acetyl-CoA <-> Acetyl-ACP + CoA  (cytoplasm)
   Genes: HMPREF0650_RS01760 and HMPREF0650_RS05660